Butyrivibrio crossotus DSM 2876 (cgj-tang/MAMBO_MCMC_run): Histidine metabolism
Organism: Eshraghiella crossota DSM 2876
9 reactions and 11 genes.
The model file names no subsystems; reactions are grouped by the subsystem or pathway that their identifiers have in BiGG, VMH, KEGG or MetaCyc, so a group may be only a fragment of its pathway.

1. histidinol-phosphatase, EC 3.1.3.15
   H2O + L-Histidinol phosphate -> L-Histidinol + phosphate  (cytosol)
   Genes: 511680.4.peg.1592 [g243] or 511680.4.peg.2265 [g244]

2. histidinol dehydrogenase, EC 1.1.1.23
   H2O + L-Histidinol + 2 NAD+ -> 3 H+ + L-histidine + 2 NADH  (cytosol)
   Genes: 511680.4.peg.133 [g241]

3. L-histidinol:NAD+ oxidoreductase
   L-Histidinol + NAD+ <-> H+ + L-Histidinal + NADH  (cytosol)
   Genes: 0000000.0.peg.133 [g242]

4. L-histidinal:NAD+ oxidoreductase
   H2O + L-Histidinal + NAD+ -> 2 H+ + L-histidine + NADH  (cytosol)
   Genes: 0000000.0.peg.133 [g242]

5. 1-(5-phosphoribosyl)-5-[(5-phosphoribosylamino)methylideneamino)imidazole-4-carboxamide isomerase, EC 5.3.1.16
   1-(5-Phosphoribosyl)-5-[(5-phosphoribosylamino)methylideneamino]imidazole-4-carboxamide <-> 5-[(5-phospho-1-deoxyribulos-1-ylamino)methylideneamino]-1-(5-phosphoribosyl)imidazole-4-carboxamide  (cytosol)
   Genes: 0000000.0.peg.131 [g370]

6. Imidazole-glycerol-3-phosphate synthase, EC 2.4.2.-
   L-glutamine + 5-[(5-phospho-1-deoxyribulos-1-ylamino)methylideneamino]-1-(5-phosphoribosyl)imidazole-4-carboxamide -> 5-Amino-1-(5-Phospho-D-ribosyl)imidazole-4-carboxamide + D-erythro-1-(Imidazol-4-yl)glycerol 3-phosphate + L-glutamate(1-) + H+  (cytosol)
   Genes: 511680.4.peg.1456 [g253]

7. imidazoleglycerol-phosphate dehydratase, EC 4.2.1.19
   D-erythro-1-(Imidazol-4-yl)glycerol 3-phosphate -> H2O + 3-(Imidazol-4-yl)-2-oxopropyl phosphate  (cytosol)
   Genes: 511680.4.peg.132 [g254]

8. phosphoribosylpyrophosphate synthetase, EC 2.7.6.1
   ATP + alpha-D-Ribose 5-phosphate <-> AMP + H+ + 5-Phospho-alpha-D-ribose 1-diphosphate  (cytosol)
   Genes: 0000000.0.peg.1563 [g373] or 0000000.0.peg.518 [g374]

9. ATP phosphoribosyltransferase, EC 2.4.2.17
   ATP + 5-Phospho-alpha-D-ribose 1-diphosphate -> Diphosphate + 1-(5-Phosphoribosyl)-ATP  (cytosol)
   Genes: 511680.4.peg.134 [g84] and 511680.4.peg.135 [g85]